# Thiamine metabolism - Bradyrhizobium sp. BWA-3-5
KEGG pathway brab00730
Organism: Bradyrhizobium sp. BWA-3-5 (Prokaryotes > Bacteria > Alphaproteobacteria > Bradyrhizobium)
The steps and any description are KEGG's general ones. This genome's genes are matched to them by orthology.
Only part of this genome's gene assignments is listed here.
Class: Metabolism > Metabolism of cofactors and vitamins

Reactions
Aminoimidazole ribotide => 4-Amino-2-methyl-5-(phosphooxymethyl)pyrimidine. Aminoimidazole ribotide + S-Adenosyl-L-methionine <=> 4-Amino-2-methyl-5-(phosphooxymethyl)pyrimidine + 5'-Deoxyadenosine + L-Methionine + Formate + CO (R03472, EC 4.1.99.17). Catalysed by phosphomethylpyrimidine synthase: thiC (RX331_07770).
Thiamin monophosphate => Thiamin diphosphate. ATP + Thiamin monophosphate <=> ADP + Thiamin diphosphate (R00617, EC 2.7.4.16). Catalysed by thiamine-monophosphate kinase: thiL (RX331_17110).
[Enzyme]-cysteine + L-Cysteine => [Enzyme]-S-sulfanylcysteine. [Enzyme]-cysteine + L-Cysteine <=> [Enzyme]-S-sulfanylcysteine + L-Alanine (R07460, EC 2.8.1.7). Catalysed by cysteine desulfurase: nifS (RX331_38245).
